One subsystem of KBase model GCF_000418365.1, a genome-scale metabolic model of Corynebacterium terpenotabidum Y-11: 8 reactions and 12 genes.
The model file names no subsystems; reactions are grouped by the subsystem or pathway that their identifiers have in BiGG, VMH, KEGG or MetaCyc, so a group may be only a fragment of its pathway.

1. isocitrate glyoxylate-lyase (succinate-forming), EC 4.1.3.1
   Isocitrate <=> Succinate + Glyoxalate  (cytosol)
   Genes: A606_RS10490

2. aldehyde dehydrogenase (glyoxylate, NAD)
   H2O + NAD + Glyoxalate <=> NADH + 2 H+ + Oxalate  (cytosol)
   Genes: A606_RS03765 and A606_RS11825 and A606_RS08115 and A606_RS11440

3. hydroxypyruvate aldose-ketose-isomerase, EC 5.3.1.22
   Hydroxypyruvate <=> Tartronate semialdehyde  (cytosol)
   Genes: A606_RS07290

4. hydrogen-peroxide:hydrogen-peroxide oxidoreductase, EC 1.11.1.21, 1.11.1.6
   2 H2O2 => 2 H2O + O2  (cytosol)
   Genes: A606_RS08890

5. 10-Formyltetrahydrofolate amidohydrolase, EC 3.5.1.10
   H2O + 10-Formyltetrahydrofolate => Formate + H+ + Tetrahydrofolate  (cytosol)
   Genes: A606_RS03595

6. Formate:NAD+ oxidoreductase, EC 1.17.1.9, 1.2.1.2
   NAD + Formate => NADH + CO2  (cytosol)
   Genes: A606_RS09805 or A606_RS09810

7. L-Glutamate:ferredoxin oxidoreductase (transaminating), EC 1.4.7.1
   2 L-Glutamate + 2 Oxidizedferredoxin <=> 2-Oxoglutarate + L-Glutamine + 2 H+ + 2 Reducedferredoxin  (cytosol)
   Genes: A606_RS10015

8. 2-Phosphoglycolate phosphohydrolase, EC 3.1.3.18
   H2O + 2-Phosphoglycolate => Phosphate + Glycolate  (cytosol)
   Genes: A606_RS04415

Genes: A606_RS10490, A606_RS07290, A606_RS03765, A606_RS11825, A606_RS08115, A606_RS11440, A606_RS08890, A606_RS03595, A606_RS10015, A606_RS09805, A606_RS09810, A606_RS04415

Subsystem: Glyoxylate and dicarboxylate metabolism